One subsystem of AGORA2 Moraxella catarrhalis O35E, a genome-scale metabolic model of Moraxella catarrhalis O35E, version 2.01: 33 reactions and 26 genes.
Reactions are grouped by the subsystem they have in other AGORA2 strains.

- chorismate + L-glutamine => 4-amino-4-deoxychorismate + L-glutamate in the cytoplasm. 4-amino-4-deoxychorismate synthase (EC 2.6.1.85), encoded by 857571.5.223_22.peg or 857571.5.848_21.peg.
- 4-amino-4-deoxychorismate => 4-Aminobenzoate + H+ + Pyruvate in the cytoplasm. 4-aminobenzoate synthase (EC 4.1.3.38), encoded by 857571.5.235.peg.
- 2-Amino-4-hydroxy-6-hydroxymethyl-7,8-dihydropteridine + 4-Aminobenzoate => Dihydropteroate + H2O in the cytoplasm. dihydropteroate synthase (EC 2.5.1.15), encoded by EA1_RS03115 or WP_003656593.1.
- ATP + Dihydropteroate + L-glutamate => ADP + 7,8-Dihydrofolate + H+ + phosphate in the cytoplasm. dihydrofolate synthase (EC 6.3.2.12), encoded by 857571.5.1389_11_19.peg.
- 7,8-Dihydrofolate + NADP+ <=> Folate + NADPH in the cytoplasm. dihydrofolate reductase (EC 1.5.1.3), encoded by EA1_RS02120 or WP_003658494.1 or EA1_RS06615 or DQN50_RS02150.
- 2 NAD+ + 5,6,7,8-Tetrahydrofolate <=> Folate + H+ + 2 NADH in the cytoplasm. tetrahydrofolate NAD oxidoreductase (EC 1.5.1.3), encoded by DQN50_RS02150.
- Folate + H+ + 2 NADPH => 2 NADP+ + 5,6,7,8-Tetrahydrofolate in the cytoplasm. tetrahydrofolate NADP oxidoreductase, reversed (EC 1.5.1.3), encoded by DQN50_RS02150.
- 5-formyltetrahydrofolate(2-) + L-glutamate <=> H+ + N-Formyl-L-glutamate + 5,6,7,8-Tetrahydrofolate in the cytoplasm. 5-Formyltetrahydrofolate:L-glutamate N-formiminotransferase, encoded by WP_003662249.1 or EA1_RS08260.
- 7,8-Dihydrofolate + H+ + NADPH <=> NADP+ + 5,6,7,8-Tetrahydrofolate in the cytoplasm. Dihydrofolate Reductase (EC 1.5.1.3), encoded by 857571.5.1456_12.peg.
- ATP + L-glutamate + 5,6,7,8-Tetrahydrofolate => ADP + H+ + phosphate + Tetrahydrofolyl-[Glu](2) in the cytoplasm. TetrahydrofolateL-glutamate gamma-ligase (ADP-forming) (EC 6.3.2.17), encoded by 857571.5.1389_11_19.peg.
- 5-Formiminotetrahydrofolate + L-glutamate <=> N-Formimidoyl-L-glutamate + H+ + 5,6,7,8-Tetrahydrofolate in the cytoplasm. Glutamate formiminotransferase (EC 2.1.2.5) @ Glutamate formyltransferase, encoded by WP_003662249.1 or EA1_RS08260.
- Glycine + NAD+ + 5,6,7,8-Tetrahydrofolate => CO2 + 5,10-Methylenetetrahydrofolate + NADH + Ammonium in the cytoplasm. Glycine Cleavage System (EC 2.1.2.10), encoded by EA1_RS02670 or WP_003663240.1.
- 5-Methyltetrahydrofolate + NADP+ <=> 2 H+ + 5,10-Methylenetetrahydrofolate + NADPH in the cytoplasm. methylenetetrahydrofolate reductase NADPH2 (EC 1.5.1.20), no gene assigned.
- 5,10-Methylenetetrahydrofolate + NADP+ <=> 5,10-Methenyltetrahydrofolate + NADPH in the cytoplasm. Methylenetetrahydrofolate Dehydrogenase (NADP) (EC 1.5.1.5), encoded by EA1_RS04635 and EA1_RS04635.
- 5-formyltetrahydrofolate(2-) + H+ <=> H2O + 5,10-Methenyltetrahydrofolate in the cytoplasm. aminomethyltransferase, encoded by EA1_RS02670 or WP_003663240.1.
- H2O + 5,10-Methenyltetrahydrofolate <=> 10-Formyltetrahydrofolate + H+ in the cytoplasm. Methenyltetrahydrofolate Cyclohydrolase (EC 3.5.4.9), encoded by EA1_RS04635 and EA1_RS04635.
- 10-Formyltetrahydrofolate + ATP + 4 L-glutamate => 10-formyltetrahydrofolate-[Glu](5) + ADP + 3 H2O + H+ + phosphate in the cytoplasm. Folylpolyglutamate Synthetase (10Fthf) (EC 6.3.2.17), encoded by EA1_RS06305 and EA1_RS06305.
- N2-Formyl-N1-(5-phospho-D-ribosyl)glycinamide + 2 H+ + 5,6,7,8-Tetrahydrofolate <=> N1-(5-Phospho-D-ribosyl)glycinamide + H2O + 5,10-Methenyltetrahydrofolate in the cytoplasm. rxn03005, encoded by WP_003663240.1 or EA1_RS02670.
- 7,8-Dihydrofolate + NAD+ <=> Folate + NADH in the cytoplasm. Dihydrofolate:NAD+ Oxidoreductase (EC 1.5.1.3), encoded by DQN50_RS02150.
- ATP + 7,8-Dihydrofolate + Formate <=> 10-Formyldihydrofolate + ADP + phosphate in the cytoplasm. Formate:dihydrofolate ligase (ADP-forming), encoded by queC.
- 7,8-Dihydrofolate + H+ + NADH => NAD+ + 5,6,7,8-Tetrahydrofolate in the cytoplasm. 5, 6, 7, 8-Tetrahydrofolate:NAD+ Oxidoreductase (EC 1.5.1.3), encoded by DQN50_RS02150.
- 2-Amino-4-hydroxy-6-hydroxymethyl-7,8-dihydropteridine diphosphate + 4-Aminobenzoate => Dihydropteroate + Diphosphate in the cytoplasm. dihydropteroate synthase (EC 2.5.1.15), encoded by 857571.5.685.peg.
- 7,8-dihydroneopterin 3-triphosphate(4-) + 3 H2O => Dihydroneopterin + 2 H+ + 3 phosphate in the cytoplasm. alkaline phosphatase (Dihydroneopterin) (EC 3.1.3.1), encoded by WP_003657779.1.
- Dihydroneopterin => 2-Amino-4-hydroxy-6-hydroxymethyl-7,8-dihydropteridine + glycolaldehyde in the cytoplasm. dihydroneopterin aldolase (EC 4.1.2.25), encoded by 857571.5.884_7.peg.
- 2-Amino-4-hydroxy-6-hydroxymethyl-7,8-dihydropteridine + ATP => 2-Amino-4-hydroxy-6-hydroxymethyl-7,8-dihydropteridine diphosphate + AMP + H+ in the cytoplasm. 2-amino-4-hydroxy-6-hydroxymethyldihydropteridine diphosphokinase (EC 2.7.6.3), encoded by 857571.5.1756.peg.
- meso-2,6-Diaminoheptanedioate + H2O + NADP+ <=> H+ + L-2-Amino-6-oxopimelate + NADPH + Ammonium in the cytoplasm. Meso-diaminopimelate D-dehydrogenase (EC 1.4.1.16), encoded by 857571.5.1450.peg.
- 7,8-dihydroneopterin 3-triphosphate(4-) + H2O => Dihydroneopterin monophosphate + H+ + Diphosphate in the cytoplasm. Dihydroneopterin triphosphate pyrophosphatase (EC 3.6.1.-), no gene assigned.
- Dihydroneopterin monophosphate + H2O => Dihydroneopterin + phosphate in the cytoplasm. Dihydroneopterin monophosphate dephosphorylase (EC 3.6.1.-), no gene assigned.
- 5-formyltetrahydrofolate(2-) + ATP => ADP + 5,10-Methenyltetrahydrofolate + phosphate in the cytoplasm. 5-Formethyltetrahydrofolate Cyclo-Ligase (EC 6.3.3.2), encoded by DQN50_RS05155 or EA1_RS04760.
- GTP + H2O => Formamidopyrimidine nucleoside triphosphate in the cytoplasm. GTP 7, 8-8, 9-Dihydrolase (EC 3.5.4.16), encoded by EA1_RS04790.
- Formamidopyrimidine nucleoside triphosphate + H2O => 2,5-Diaminopyrimidine nucleoside triphosphate + Formate + H+ in the cytoplasm. Formamidopyrimidine Nucleoside Triphosphate 7, 8-8, 9-Dihydrolase (EC 3.5.4.16), encoded by EA1_RS04790.
- 2,5-Diaminopyrimidine nucleoside triphosphate => 2,5-Diamino-6-(5-triphosphoryl-3,4-trihydroxy-2-oxopentyl)- amino-4-oxopyrimidine in the cytoplasm. GTP 7, 8-8, 9-Dihydrolase (EC 3.5.4.16), encoded by EA1_RS04790.
- 7,8-dihydroneopterin 3-triphosphate(4-) + H2O => 2,5-Diamino-6-(5-triphosphoryl-3,4-trihydroxy-2-oxopentyl)- amino-4-oxopyrimidine in the cytoplasm. 2-Amino-4-Hydroxy-6- (Erythro-1, 2, 3-Trihydroxypropyl) Dihydropteridine Triphosphate 7, 8-8, 9-Dihydrolase (EC 3.5.4.16), encoded by EA1_RS04790.

Subsystem: Folate metabolism